Model Exported from COBRA Toolbox (emilpaulitz/PCM): MetaCyc:NAD salvage pathway V (PNC V cycle)
Organism: an organism or community that the file does not name
4 reactions.

reaction | equation | compartment | EC | gene rule | PMID
deamido-NAD+:L-glutamine amido-ligase (AMP-forming) | H2O, water + Adenosine 5-triphosphate + Glutamine + Deamino-NAD+ -> Adenosine 5-monophosphate + Diphosphate, Pyrophosphate + Glutamate + H+, proton + NAD+ | chloroplast | - | - | -
nicotinamide amidohydrolase | H2O, water + H+, proton + Nicotinamide -> Nicotinate + Ammonia | chloroplast | - | - | -
5-phospho-alpha-D-ribose 1-diphosphate:nicotinate ligase (ADP, diphosphate-forming) | H2O, water + Adenosine 5-triphosphate + Nicotinate + 5-Phosphoribosyl 1-pyrophosphate -> Adenosine 5-diphosphate + Orthophosphate + Diphosphate, Pyrophosphate + H+, proton + Nicotinic acid ribonucleotide | chloroplast | - | - | -
ATP:nicotinamide-nucleotide adenylyltransferase | Adenosine 5-triphosphate + H+, proton + Nicotinic acid ribonucleotide -> Diphosphate, Pyrophosphate + Deamino-NAD+ | chloroplast | - | - | -